# Cardiolipin Biosynthesis CL(10:0/10:0/a-17:0/i-17:0) (SMP0175649, PW177341)

Organism: Homo sapiens
Category: Metabolite Pathway / Metabolic

## Summary
Cardiolipin (CL) is an important component of the inner mitochondrial membrane where it constitutes about 20% of the total lipid composition. It is essential for the optimal function of numerous enzymes that are involved in mitochondrial energy metabolism (Wikipedia). Cardiolipin biosynthesis occurs mainly in the mitochondria, but there also exists an alternative synthesis route for CDP-diacylglycerol that takes place in the endoplasmic reticulum. This second route may supplement this pathway. All membrane-localized enzymes are coloured dark green in the image. First, dihydroxyacetone phosphate (or glycerone phosphate) from glycolysis is used by the cytosolic enzyme glycerol-3-phosphate dehydrogenase [NAD(+)] to synthesize sn-glycerol 3-phosphate. Second, the mitochondrial outer membrane enzyme glycerol-3-phosphate acyltransferase esterifies an acyl-group to the sn-1 position of sn-glycerol 3-phosphate to form 1-acyl-sn-glycerol 3-phosphate (lysophosphatidic acid or LPA). Third, the enzyme 1-acyl-sn-glycerol-3-phosphate acyltransferase converts LPA into phosphatidic acid (PA or 1,2-diacyl-sn-glycerol 3-phosphate) by esterifying an acyl-group to the sn-2 position of the glycerol backbone. PA is then transferred to the inner mitochondrial membrane to continue cardiolipin synthesis. Fourth, magnesium-dependent phosphatidate cytidylyltransferase catalyzes the conversion of PA into CDP-diacylglycerol. Fifth, CDP-diacylglycerol--glycerol-3-phosphate 3-phosphatidyltransferase synthesizes phosphatidylglycerophosphate (PGP). Sixth, phosphatidylglycerophosphatase and protein-tyrosine phosphatase dephosphorylates PGP to form phosphatidylglycerol (PG). Last, cardiolipin synthase catalyzes the synthesis of cardiolipin by transferring a phosphatidyl group from a second CDP-diacylglycerol to PG. It requires a divalent metal cation cofactor.

## Reactions among these elements
1. Dihydroxyacetone phosphate + NADH => Glycerol 3-phosphate + NAD; catalysed by Glycerol-3-phosphate dehydrogenase [NAD(+)], cytoplasmic (GPD1)
2. Decanoyl-CoA + Glycerol 3-phosphate => Coenzyme A + LysoPA(10:0/0:0); catalysed by Glycerol-3-phosphate acyltransferase (GPAM), glycerol-3-phosphate acyltransferase
3. LysoPA(10:0/0:0) + Decanoyl-CoA => Coenzyme A + PA(10:0/10:0); catalysed by 1-Acyl-sn-glycerol-3-phosphate acyltransferase epsilon

## Proteins
Glycerol-3-phosphate dehydrogenase [NAD(+)], cytoplasmic (GPD1, P21695); 1-Acyl-sn-glycerol-3-phosphate acyltransferase epsilon (AGPAT5, Q9NUQ2); Phosphatidate cytidylyltransferase 2 (CDS2, O95674); CDP-diacylglycerol--glycerol-3-phosphate 3-phosphatidyltransferase, mitochondrial (PGS1, Q32NB8); Phosphatidylglycerophosphatase and protein-tyrosine phosphatase 1 (PTPMT1, Q8WUK0); Cardiolipin synthase (CRLS1, Q9UJA2); Glycerol-3-phosphate acyltransferase

## Genes in the diagram
GPAM

## Metabolites
CDP-DG(10:0/10:0); CDP-DG(a-17:0/i-17:0); Coenzyme A; Cytidine monophosphate; Cytidine triphosphate; Decanoyl-CoA; Dihydroxyacetone phosphate; Glycerol 3-phosphate; Hydrogen Ion; LysoPA(10:0/0:0); NAD; NADH; PA(10:0/10:0); PG(16:0/16:0); PGP(10:0/10:0); Phosphate; Pyrophosphate; Water

## References
PMID 16678169, PMID 21173190, PMID 22409430, PMID 18238778, PMID 16460752, PMID 24549054, PMID 7772607, PMID 14702039, PMID 17974005